One subsystem of AGORA2 Escherichia coli KTE37, a genome-scale metabolic model of Escherichia coli KTE37, version 2.01: 3 reactions and 6 genes.

1. Se-Adenosylselenohomocysteine Hydrolase, EC 3.3.1.1
   Water + Se-Adenosylselenohomocysteine -> Adenosine + Selenohomocysteine  (cytosol)
   Genes: WG5_RS18100 or WP_000997111.1
   MetaNetX MNXR4794

2. Selenate Adenylyltransferase, EC 2.7.7.4
   ATP + proton + selenate -> Adenylylselenate + Diphosphate  (cytosol)
   Genes: WP_001259305.1

3. Selenophosphate Synthase, EC 2.7.9.3
   ATP + Water + Selenide -> AMP + hydrogenphosphate + Selenophosphate  (cytosol)
   Genes: WG5_RS07150 or (WP_001330288.1 or WP_000371924.1)
   MetaNetX MNXR84186

Genes: WG5_RS18100, WP_000997111.1, WP_001259305.1, WG5_RS07150, WP_001330288.1, WP_000371924.1

Subsystem: Selenoamino acid metabolism